Pathway: Two-component system - Allobosea sp. RAC05
KEGG pathway bos02020
Organism: Allobosea sp. RAC05 (Prokaryotes > Bacteria > Alphaproteobacteria > Allobosea)
Derived from the reference map by orthology, which does not show that the pathway is active here.
Class: Environmental Information Processing > Signal transduction

[Interactions and regulation (reference wiring, genes placed by orthology)]
- Orthophosphate is linked to BSY19_4252 [phoR] (relation type not given).
- BSY19_4252 [phoR] activates phoB by phosphorylation.
- Potassium cation is linked to BSY19_3773 [envZ] (relation type not given).
- BSY19_3773 [envZ] activates BSY19_3772 [ompR] by phosphorylation.
- Potassium cation activates BSY19_1311 [kdpD].
- BSY19_1311 [kdpD] activates BSY19_1312 [kdpE] by phosphorylation.
- BSY19_1312 [kdpE] induces expression of kdpA, kdpB and kdpC.
- glnD activates BSY19_2668 [glnB].
- BSY19_2668 [glnB] activates BSY19_2703 [glnL].
- BSY19_2703 [glnL] activates ntrC by phosphorylation.
- ntrC induces expression of glnA.
- Nitrogen is linked to BSY19_2703 [glnL] and BSY19_2705 [ntrY] (relation type not given).
- BSY19_2705 [ntrY] activates BSY19_2706 [ntrX] by phosphorylation.
- BSY19_676 [chvG] activates BSY19_677 [chvI] by phosphorylation.
- The complex of BSY19_3855 [cheA]/BSY19_894 [cheA]/BSY19_3597 [cheA] + BSY19_1919 [mcp] group (BSY19_1919 [mcp], BSY19_4184 [mcp], BSY19_4295 [mcp], BSY19_997 [mcp], BSY19_1275 [mcp], BSY19_1337 [mcp], BSY19_1192 [mcp], BSY19_242 [mcp], BSY19_317 [mcp], BSY19_417 [mcp], BSY19_418 [mcp], BSY19_516 [mcp], BSY19_517 [mcp], BSY19_828 [mcp], BSY19_896 [mcp], BSY19_897 [mcp], BSY19_3595 [mcp], BSY19_3603 [mcp], BSY19_3639 [mcp], BSY19_3640 [mcp], BSY19_4525 [mcp], BSY19_3775 [mcp], BSY19_2389 [mcp], BSY19_4667 [mcp], BSY19_1651 [mcp], BSY19_1682 [mcp], BSY19_3930 [mcp], BSY19_1746 [mcp], BSY19_3262 [mcp]) + BSY19_3856 [cheW] group (BSY19_3856 [cheW], BSY19_895 [cheW], BSY19_898 [cheW], BSY19_3596 [cheW]) activates BSY19_3857 [cheY] group (BSY19_3857 [cheY], BSY19_1478 [cheY], BSY19_893 [cheY], BSY19_3591 [cheY], BSY19_3599 [cheY], BSY19_3602 [cheY]) and BSY19_3858 [cheB] group (BSY19_3858 [cheB], BSY19_900 [cheB], BSY19_3592 [cheB], BSY19_1031 [cheBR]) by phosphorylation.
- BSY19_3858 [cheB] group inhibits BSY19_1919 [mcp] group by demethylation.
- BSY19_3859 [cheR] group (BSY19_3859 [cheR], BSY19_899 [cheR], BSY19_3594 [cheR], BSY19_1031 [cheBR]) activates BSY19_1919 [mcp] group by methylation.
- BSY19_1660 [divJ] activates BSY19_2363 [pleD] and divK by phosphorylation.
- divK activates BSY19_1866 [pleC]/BSY19_1898 [pleC].
- divK indirectly inhibits BSY19_3382 [cckA].
- BSY19_3382 [cckA] activates BSY19_3854 [chpT] by phosphorylation.
- BSY19_3854 [chpT] inhibits BSY19_4319 [cpdR] by phosphorylation.
- BSY19_3854 [chpT] activates BSY19_3860 [ctrA] by phosphorylation.
- BSY19_1866 [pleC]/BSY19_1898 [pleC] activates BSY19_2363 [pleD] by phosphorylation.
- BSY19_2363 [pleD] is linked to 3',5'-Cyclic diGMP (relation type not given).
- BSY19_3742 [rpfG] acts indirectly on rpoN.
- BSY19_1941 [regB]/BSY19_471 [regB] activates BSY19_1940 [regA]/BSY19_472 [regA] by phosphorylation.
- BSY19_1940 [regA]/BSY19_472 [regA] induces expression of pufM group (pufM, pufL, pufB, BSY19_4050 [pufA]), puhA, cycA/BSY19_1343 [CYC]/BSY19_1448 [CYC], petA, BSY19_3810 [fbcH], BSY19_3809 [CYC1]/BSY19_3810 [fbcH], ccoN, ccoO, BSY19_3923 [ccoQ], ccoP, BSY19_1585 [cydA] and cydB.

[Genes]
- BSY19_4252: his Kinase A domain protein [K07636; EC 2.7.13.3]
- phoB (BSY19_4246): phosphate regulon transcriptional regulatory protein PhoB [K07657]
- BSY19_1681: bacterial extracellular solute-binding family protein [K02040]
- pstS (BSY19_4251): phosphate ABC transporter, phosphate-binding protein PstS [K02040]
- BSY19_3246: PAP2 superfamily protein [K09474; EC 3.1.3.2]
- BSY19_3773: HAMP domain protein [K07638; EC 2.7.13.3]
- BSY19_3772: hypothetical protein [K07659]
- BSY19_1862: peptidase Do family protein [K04771; EC 3.4.21.107]
- BSY19_3488: peptidase Do family protein [K04771; EC 3.4.21.107]
- BSY19_2128: efflux transporter, RND family, MFP subunit [K07799]
- BSY19_1163: efflux transporter, RND family, MFP subunit [K07798]
- BSY19_1162: heavy metal efflux pump, CzcA family protein [K07787]
- BSY19_134: hypothetical protein [K02406]
- BSY19_2111: hypothetical protein [K02406]
- BSY19_3401: hypothetical protein [K02406]
- BSY19_3402: hypothetical protein [K02406]
- motA (BSY19_54): flagellar motor stator protein MotA [K02556]
- BSY19_67: motA/TolQ/ExbB proton channel family protein [K02556]
- motA (BSY19_128): flagellar motor stator protein MotA [K02556]
- BSY19_1311: universal stress family protein [K07646; EC 2.7.13.3]
- BSY19_1312: hypothetical protein [K07667]
- kdpA (BSY19_1308): K+-transporting ATPase, A subunit [K01546]
- kdpB (BSY19_1309): K+-transporting ATPase, B subunit [K01547; EC 7.2.2.6]
- kdpC (BSY19_1310): K+-transporting ATPase, C subunit [K01548]
- BSY19_1608: tripartite tricarboxylate transporter TctA family protein [K07793]
- BSY19_1964: tripartite tricarboxylate transporter TctA family protein [K07793]
- BSY19_2094: tripartite tricarboxylate transporter TctA family protein [K07793]
- BSY19_4501: tripartite tricarboxylate transporter TctA family protein [K07793]
- BSY19_2308: tripartite tricarboxylate transporter TctA family protein [K07793]
- BSY19_1966: tripartite tricarboxylate transporter TctB family protein [K07794]
- BSY19_4502: tripartite tricarboxylate transporter TctB family protein [K07794]
- BSY19_2093: tripartite tricarboxylate transporter TctB family protein [K07794]
- BSY19_2307: tripartite tricarboxylate transporter TctB family protein [K07794]
- BSY19_1609: tripartite tricarboxylate transporter TctB family protein [K07794]
- BSY19_1967: tripartite tricarboxylate transporter receptor family protein [K07795]
- BSY19_2306: tripartite tricarboxylate transporter receptor family protein [K07795]
- BSY19_4503: tripartite tricarboxylate transporter receptor family protein [K07795]
- BSY19_1607: tripartite tricarboxylate transporter receptor family protein [K07795]
- BSY19_2245: cytochrome oxidase assembly family protein [K02259; EC 1.17.99.9]
- dnaA (BSY19_407): chromosomal replication initiator protein DnaA [K02313]
- BSY19_5340: bacterial dnaA helix-turn-helix family protein [K02313]
- BSY19_676: HAMP domain protein [K14980; EC 2.7.13.3]
- BSY19_677: hypothetical protein [K14981]
- BSY19_3234: hpcH/HpaI aldolase/citrate lyase family protein [K01644; EC 4.1.3.34]
- BSY19_4420: PEP-utilizing enzyme, TIM barrel domain protein [K01644; EC 4.1.3.34]
- BSY19_1089: nitrate reductase, alpha subunit [K00370; EC 1.7.5.1, 1.7.99.-]
- narH (BSY19_1090): nitrate reductase, beta subunit [K00371; EC 1.7.5.1, 1.7.99.-]
- narI (BSY19_1092): respiratory nitrate reductase, gamma subunit [K00374; EC 1.7.5.1, 1.7.99.-]
- narJ (BSY19_1091): nitrate reductase molybdenum cofactor assembly chaperone [K00373]
- BSY19_1520: flp/Fap pilin component family protein [K02651]
- BSY19_1679: flp/Fap pilin component family protein [K02651]
- BSY19_501: flp/Fap pilin component family protein [K02651]
- cpaB (BSY19_503): Flp pilus assembly protein CpaB [K02279]
- BSY19_504: bacterial type II and III secretion system family protein [K02280]
- BSY19_506: 4Fe-4S iron sulfur cluster binding s, NifH/frxC family protein [K02282]
- BSY19_507: type II/IV secretion system family protein [K02283; EC 7.4.2.8]
- BSY19_508: type II secretion system (T2SS), F family protein [K12510]
- BSY19_509: type II secretion system (T2SS), F family protein [K12511]
- glnD (BSY19_1230): protein-P-II uridylyltransferase [K00990; EC 2.7.7.59]
- BSY19_2668: nitrogen regulatory P-II family protein [K04751]
- BSY19_2703: PAS fold family protein [K07708; EC 2.7.13.3]
- ntrC (BSY19_2704): nitrogen regulation protein NR [K07712]
- glnA (BSY19_2667): glutamine synthetase, type I [K01915; EC 6.3.1.2]
- BSY19_2705: HAMP domain protein [K13598; EC 2.7.13.3]
- BSY19_2706: bacterial regulatory, Fis family protein [K13599]
- BSY19_1469: acetyl-CoA C-acyltransferase family protein [K00626; EC 2.3.1.9]
- BSY19_4282: acetyl-CoA C-acyltransferase family protein [K00626; EC 2.3.1.9]
- BSY19_4463: 3-Oxoacyl-[acyl-carrier-(ACP)] synthase III family protein [K00626; EC 2.3.1.9]
- BSY19_4498: acetyl-CoA C-acyltransferase family protein [K00626; EC 2.3.1.9]
- rpoN (BSY19_1246): RNA polymerase sigma-54 factor [K03092]
- BSY19_3859: cheR methyltransferase, SAM binding domain protein [K00575; EC 2.1.1.80]
- BSY19_899: methyltransferase domain protein [K00575; EC 2.1.1.80]
- BSY19_3594: cheR methyltransferase, SAM binding domain protein [K00575; EC 2.1.1.80]
- BSY19_1031: cheB methylesterase family protein [K13924; EC 2.1.1.80, 3.1.1.61]
- BSY19_1919: methyl-accepting chemotaxis (MCP) signaling domain protein [K03406]
- BSY19_4184: methyl-accepting chemotaxis (MCP) signaling domain protein [K03406]
- BSY19_4295: methyl-accepting chemotaxis (MCP) signaling domain protein [K03406]
- BSY19_997: methyl-accepting chemotaxis (MCP) signaling domain protein [K03406]
- BSY19_1275: methyl-accepting chemotaxis (MCP) signaling domain protein [K03406]
- BSY19_1337: methyl-accepting chemotaxis (MCP) signaling domain protein [K03406]
- BSY19_1192: methyl-accepting chemotaxis (MCP) signaling domain protein [K03406]
- BSY19_242: methyl-accepting chemotaxis (MCP) signaling domain protein [K03406]
- BSY19_317: methyl-accepting chemotaxis (MCP) signaling domain protein [K03406]
- BSY19_417: methyl-accepting chemotaxis (MCP) signaling domain protein [K03406]
- BSY19_418: methyl-accepting chemotaxis (MCP) signaling domain protein [K03406]
- BSY19_516: sensory box protein [K03406]
- BSY19_517: methyl-accepting chemotaxis (MCP) signaling domain protein [K03406]
- BSY19_828: methyl-accepting chemotaxis (MCP) signaling domain protein [K03406]
- BSY19_896: methyl-accepting chemotaxis (MCP) signaling domain protein [K03406]
- BSY19_897: hypothetical protein [K03406]
- BSY19_3595: methyl-accepting chemotaxis (MCP) signaling domain protein [K03406]
- BSY19_3603: methyl-accepting chemotaxis (MCP) signaling domain protein [K03406]
- BSY19_3639: methyl-accepting chemotaxis (MCP) signaling domain protein [K03406]
- BSY19_3640: methyl-accepting chemotaxis (MCP) signaling domain protein [K03406]
- BSY19_4525: methyl-accepting chemotaxis (MCP) signaling domain protein [K03406]
- BSY19_3775: methyl-accepting chemotaxis (MCP) signaling domain protein [K03406]
- BSY19_2389: methyl-accepting chemotaxis (MCP) signaling domain protein [K03406]
- BSY19_4667: methyl-accepting chemotaxis (MCP) signaling domain protein [K03406]
- BSY19_1651: methyl-accepting chemotaxis (MCP) signaling domain protein [K03406]
- BSY19_1682: methyl-accepting chemotaxis (MCP) signaling domain protein [K03406]
- BSY19_3930: methyl-accepting chemotaxis (MCP) signaling domain protein [K03406]
- BSY19_1746: methyl-accepting chemotaxis (MCP) signaling domain protein [K03406]
- BSY19_3262: sensory box protein [K03406]
- BSY19_3856: cheW-like domain protein [K03408]
- BSY19_895: cheW-like domain protein [K03408]
- BSY19_898: cheW-like domain protein [K03408]
- BSY19_3596: cheW-like domain protein [K03408]
- BSY19_3855: cheW-like domain protein [K03407; EC 2.7.13.3]
- BSY19_894: cheW-like domain protein [K03407; EC 2.7.13.3]
- BSY19_3597: cheW-like domain protein [K03407; EC 2.7.13.3]
- BSY19_3857: response regulator [K03413]
- BSY19_1478: response regulator [K03413]
- BSY19_893: response regulator [K03413]
- BSY19_3591: response regulator [K03413]
- BSY19_3599: response regulator [K03413]
- BSY19_3602: response regulator [K03413]
- BSY19_3858: cheB methylesterase family protein [K03412; EC 3.1.1.61, 3.5.1.44]
- BSY19_900: cheB methylesterase family protein [K03412; EC 3.1.1.61, 3.5.1.44]
- BSY19_3592: cheB methylesterase family protein [K03412; EC 3.1.1.61, 3.5.1.44]
- BSY19_1866: sensory box protein [K07716; EC 2.7.13.3]
- BSY19_1898: his Kinase A domain protein [K07716; EC 2.7.13.3]
- BSY19_2363: diguanylate cyclase domain protein [K02488; EC 2.7.7.65]
- BSY19_1660: sensory box protein [K11357; EC 2.7.13.3]
- divK (BSY19_2362): response regulator [K11443]
- BSY19_3382: sensory box protein [K13587; EC 2.7.13.3]
- BSY19_3854: hypothetical protein [K13588]
- BSY19_3860: hypothetical protein [K13584]
- BSY19_4319: response regulator [K13589]
- BSY19_3430: TRAP transporter, DctM subunit [K11690]
- BSY19_4334: TRAP transporter, DctM subunit [K11690]
- BSY19_3739: TRAP transporter, DctM subunit [K11690]
- BSY19_3873: AAA domain family protein [K10943]
- BSY19_800: ABC transporter family protein [K10004; EC 7.4.2.1]
- BSY19_801: amino ABC transporter, permease, 3-TM region, His/Glu/Gln/Arg/opine family domain protein [K10002]
- BSY19_802: amino ABC transporter, permease, 3-TM region, His/Glu/Gln/Arg/opine family domain protein [K10003]
- BSY19_804: bacterial extracellular solute-binding s, 3 family protein [K10001]
- BSY19_3742: response regulator [K13815]
- BSY19_701: cyclic nucleotide-binding domain protein [K10914]
- BSY19_93: crp-like helix-turn-helix domain protein [K10914]
- BSY19_5360: enoyl-CoA hydratase/isomerase family protein [K13816]
- BSY19_4757: enoyl-CoA hydratase/isomerase family protein [K13816]
- BSY19_1330: enoyl-CoA hydratase/isomerase family protein [K13816]
- glsA (BSY19_419): glutaminase A [K01425; EC 3.5.1.2]
- BSY19_1941: histidine kinase-, DNA gyrase B-, and HSP90-like ATPase family protein [K15011; EC 2.7.13.3]
- BSY19_471: his Kinase A domain protein [K15011; EC 2.7.13.3]
- BSY19_1940: bacterial regulatory, Fis family protein [K15012]
- BSY19_472: bacterial regulatory, Fis family protein [K15012]
- pufM (BSY19_4048): photosynthetic reaction center M subunit [K08929]
- pufL (BSY19_4049): photosynthetic reaction center L subunit [K08928]
- BSY19_4050: light-harvesting protein [K08926]
- pufB (BSY19_4051): light-harvesting protein [K08927]
- puhA (BSY19_4041): photosynthetic reaction center H subunit [K13991]
- petA (BSY19_3811): ubiquinol-cytochrome c reductase, iron-sulfur subunit [K00411; EC 7.1.1.8]
- BSY19_3809: cytochrome C1 family protein [K00413]
- BSY19_3810: hypothetical protein [K00410]
- cycA (BSY19_4069): cytochrome [K08738]
- BSY19_1343: cytochrome c family protein [K08738]
- BSY19_1448: cytochrome c family protein [K08738]
- cycA (BSY19_698): cytochrome [K08738]
- cycA (BSY19_757): cytochrome [K08738]
- ccoN (BSY19_3921): cytochrome c oxidase, cbb3-type, subunit I [K00404; EC 7.1.1.9]
- ccoO (BSY19_3922): cytochrome c oxidase, cbb3-type, subunit II [K00405]
- BSY19_3923: cbb3-type cytochrome oxidase component FixQ family protein [K00407]
- ccoP (BSY19_3924): cytochrome c oxidase, cbb3-type, subunit III [K00406]
- BSY19_1585: bacterial Cytochrome Ubiquinol Oxidase family protein [K00425; EC 7.1.1.7]
- cydB (BSY19_1584): cytochrome d ubiquinol oxidase, subunit II [K00426; EC 7.1.1.7]
- BSY19_2939: type I secretion outer membrane, TolC family protein [K12340]
- BSY19_2238: polysaccharide biosynthesis/export family protein [K01991]
- BSY19_2239: chain length determinant family protein [K16692; EC 2.7.10.3]
- BSY19_2281: fecR family protein [K07165]
- BSY19_2462: HAMP domain protein [K20973; EC 2.7.13.3]
